Valine, leucine and isoleucine degradation in Pantoea ananatis (strain AJ13355)
Subsystem of Path2Models BMID000000142210, a genome-scale metabolic model of Pantoea ananatis (strain AJ13355). It holds 17 reactions and 13 genes.
The model assigns no subsystems; reactions are grouped by the KEGG pathway of their KEGG reaction, so a group may be only a fragment of its pathway. Arrows are two-way because the pipeline did not curate directions.

1. 3-Hydroxyisopentyl-CoA hydro-lyase (MNXR5605_i), EC 4.2.1.17
   H2O + 3-methylbut-2-enoyl-CoA <-> 3-hydroxyisovaleryl-CoA  (intracellular)
   Genes: PAJ_1982 or PAJ_3361

2. (2S,3S)-3-Hydroxy-2-methylbutanoyl-CoA hydro-liase (MNXR1873_i), EC 4.2.1.17
   H2O + 2-methylbut-2-enoyl-CoA <-> (2S,3S)-3-hydroxy-2-methylbutanoyl-CoA(4-)  (intracellular)
   Genes: PAJ_1982 or PAJ_3361

3. (2S,3S)-3-hydroxy-2-methylbutanoyl-CoA:NAD+ oxidoreductase (MNXR2909_i), EC 1.1.1.178, 1.1.1.35
   H(+) + NADH(2-) + 2-methylacetoacetyl-CoA(4-) <-> (2S,3S)-3-hydroxy-2-methylbutanoyl-CoA(4-) + NAD(+)  (intracellular)
   Genes: PAJ_1982 or PAJ_3361

4. enzyme N6-(dihydrolipoyl)lysine:NAD+ oxidoreductase (MNXR60456_i), EC 1.8.1.4
   H(+) + NADH(2-) + Enzyme N6-(lipoyl)lysine <-> dihydrolipoylprotein + NAD(+)  (intracellular)
   Genes: PAJ_0093 or PAJ_0496 or PAJ_0497 or PAJ_0091 or PAJ_0092

5. (S)-2-methylbutanoyl-CoA:enzyme N6-(dihydrolipoyl)lysine S-(2-methylbutanoyl)transferase (MNXR59455_i), EC 2.3.1.168
   dihydrolipoylprotein + 2-methylbutanoyl-CoA <-> CoA + [Dihydrolipoyllysine-residue (2-methylpropanoyl)transferase] S-(2-methylbutanoyl)dihydrolipoyllysine  (intracellular)
   Genes: PAJ_0093

6. R07604 (MNXR60448_i), EC 1.2.4.4
   H(+) + [Dihydrolipoyllysine-residue (2-methylpropanoyl)transferase] S-(2-methylbutanoyl)dihydrolipoyllysine + Thiamine diphosphate <-> 2-Methyl-1-hydroxybutyl-TPP + Enzyme N6-(lipoyl)lysine  (intracellular)
   Genes: PAJ_0093

7. R07603 (MNXR60447_i), EC 1.2.4.4
   2 H(+) + (S)-3-methyl-2-oxovalerate + Thiamine diphosphate <-> CO(2) + 2-Methyl-1-hydroxybutyl-TPP  (intracellular)
   Genes: PAJ_0093

8. (S)-Methylmalonate semialdehyde:NAD+ oxidoreductase (CoA-propanoylating) (MNXR3609_i), EC 1.2.1.27
   CoA + NAD(+) + (S)-methylmalonate semialdehyde <-> NADH(2-) + CO(2) + propionyl-CoA(4-)  (intracellular)
   Genes: PAJ_2964

9. 3-Hydroxy-2-methylpropanoate:NAD+ oxidoreductase (MNXR2960_i), EC 1.1.1.31, 1.1.1.35
   3-hydroxy-2-isobutyrate + NAD(+) <-> H(+) + NADH(2-) + (S)-methylmalonate semialdehyde  (intracellular)
   Genes: PAJ_1982 or PAJ_3361

10. (S)-Methylmalonate semialdehyde:NAD+ oxidoreductase (MNXR15472_i), EC 1.2.1.3
   H2O + NAD(+) + (S)-methylmalonate semialdehyde <-> 2 H(+) + NADH(2-) + methylmalonate(2-)  (intracellular)
   Genes: PAJ_0310 or PAJ_0902

11. L-leucine:NAD+ oxidoreductase (deaminating) (MNXR5732_i), EC 1.4.1.9
   H(+) + NADH(2-) + NH4(+) + 4-methyl-2-oxopentanoate <-> L-leucine zwitterion + H2O + NAD(+)  (intracellular)
   Genes: PAJ_3045

12. L-Leucine:2-oxoglutarate aminotransferase (MNXR31792_i), EC 2.6.1.42, 2.6.1.6, 2.6.1.67
   4-methyl-2-oxopentanoate + L-glutamate <-> L-leucine zwitterion + 2-oxoglutarate  (intracellular)
   Genes: PAJ_3045

13. L-Valine:2-oxoglutarate aminotransferase (MNXR32586_i), EC 2.6.1.42, 2.6.1.6
   3-methyl-2-oxobutanoate + L-glutamate <-> L-valine zwitterion + 2-oxoglutarate  (intracellular)
   Genes: PAJ_3045 or PAJ_1926 or PAJ_3239

14. L-Isoleucine:2-oxoglutarate aminotransferase (MNXR31743_i), EC 2.6.1.42, 2.6.1.67
   2-oxoglutarate + L-isoleucine zwitterion <-> (S)-3-methyl-2-oxovalerate + L-glutamate  (intracellular)
   Genes: PAJ_3045

15. L-Isoleucine:oxygen oxidoreductase (deaminating) (MNXR5949_i), EC 1.4.3.2
   H2O + L-isoleucine zwitterion + dioxygen <-> NH4(+) + hydrogen peroxide + (S)-3-methyl-2-oxovalerate  (intracellular)
   Genes: PAJ_3045

16. L-Valine:NAD+ oxidoreductase(deaminating) (MNXR14818_i), EC 1.4.1.23, 1.4.1.9
   H(+) + NADH(2-) + NH4(+) + 3-methyl-2-oxobutanoate <-> L-valine zwitterion + H2O + NAD(+)  (intracellular)
   Genes: PAJ_1926 or PAJ_3045 or PAJ_3239

17. (S)-3-Hydroxyisobutyryl-CoA hydro-lyase (MNXR32870_i), EC 4.2.1.17
   H2O + methacrylyl-CoA <-> (S)-3-hydroxyisobutyryl-CoA  (intracellular)
   Genes: PAJ_1982 or PAJ_3361

Genes: PAJ_0093, PAJ_0496, PAJ_0497, PAJ_0091, PAJ_0092, PAJ_1982, PAJ_3361, PAJ_3045, PAJ_1926, PAJ_3239, PAJ_0310, PAJ_0902, PAJ_2964